AGORA2 Enterococcus faecium LCT EF20: Plant polysaccharide degradation
Organism: Enterococcus faecium LCT EF20
12 reactions and 20 genes.

1. UDP-apiose:apigenin 7-O-beta-D-glucoside 2-O-beta-D-apiofuranosyltransferase
   Apigenin 7-O-beta-D-glucoside + UDP-apiose <-> Apigenin 7-O-[beta-D-apiosyl-(1->2)-beta-D-glucoside] + H+ + UDP  (cytosol)
   Genes: D448_RS0108310

2. arabinotriose arabinosidase, EC 3.2.1.55
   Arabinotriose + 2 H2O -> 3 L-arabinose  (extracellular space)
   Genes: WP_025477972.1

3. ATP:L-arabinose 1-phosphotransferase
   L-arabinose + ATP <-> ADP + beta-L-Arabinose 1-phosphate  (cytosol)
   Genes: D448_RS0108260 or WP_002336141.1

4. Digalacturonate hydrolase
   Digalacturonate + H2O <-> 2 D-Galacturonate  (cytosol)
   Genes: WP_002329642.1 or WP_025477959.1 or D448_RS0101015 or D448_RS0100705

5. a-galactosidase (melibiose), EC 3.2.1.22
   H2O + Melibiose -> D-Galactose + D-glucose  (cytosol)
   Genes: WP_002343072.1 or D448_RS0111270 or D448_RS0111290 or D448_RS0107335 or WP_025477978.1

6. a-galactosidase (stachyose), EC 3.2.1.22
   H2O + Stachyose <-> D-Galactose + Raffinose  (cytosol)
   Genes: D448_RS0111290 or D448_RS0107335 or D448_RS0111270 or WP_002343072.1 or WP_025477978.1

7. Raffinose galactohydrolase, EC 3.2.1.22
   H2O + Raffinose -> D-Galactose + Sucrose  (cytosol)
   Genes: D448_RS0107335 or D448_RS0111290 or D448_RS0111270 or WP_002343072.1 or WP_025477978.1

8. sucrose hydrolyzing enzyme, EC 3.2.1.26
   H2O + Sucrose -> D-Fructose + D-glucose  (cytosol)
   Genes: (D448_RS0100710 or WP_016853352.1 or WP_016853265.1 or WP_002290366.1) or (D448_RS0104890 or WP_025477966.1)

9. Beta-2-1 fructan degradation, extracellular, EC 3.2.1.65
   2 H2O + Kestose (2 fru, 1 glc inulin-type fructo-oligosaccharide) -> 2 D-Fructose + D-glucose  (extracellular space)

10. Beta-2-1 fructan degradation, extracellular, EC 3.2.1.65
   4 H2O + Kestopentaose (4 fru, 1 glc inulin-type fructo-oligosaccharide) -> 4 D-Fructose + D-glucose  (extracellular space)

11. Beta-2-1 fructan degradation, extracellular, EC 3.2.1.65
   3 H2O + Kestotetraose (3 fru, 1 glc inulin-type fructo-oligosaccharide) -> 3 D-Fructose + D-glucose  (extracellular space)

12. Vicianin hydrolase
   Benzaldehyde cyanohydrin + Vicianose <-> H2O + (R)-Vicianin  (cytosol)
   Genes: D448_RS0107660